One subsystem of Model Exported from COBRA Toolbox (emilpaulitz/PCM), a genome-scale metabolic model of Arabidopsis thaliana: 9 reactions and 3 genes.

- H2O, water + O2, oxygen + H+, proton + Pyridoxamine phosphate → Ammonia + Hydrogen peroxide + Pyridoxal phosphate in the chloroplast. pyridoxamine-5'-phosphate:oxygen oxidoreductase (deaminating) (EC 1.4.3.5), encoded by PPOX [At5g49970]. Imported from aragem model, gpr from Uniprot
- H2O, water + Pyridoxal phosphate ⇌ Orthophosphate + 2 H+, proton + Pyridoxal in the chloroplast. pyridoxal-5'-phosphate phosphohydrolase (EC 3.1.3.74), encoded by AT2G33255 [At2g33255].
- NADP+ + Pyridoxine ⇌ NADPH + H+, proton + Pyridoxal in the chloroplast. pyridoxine:NADP+ 4-oxidoreductase (EC 1.1.1.65), encoded by PLR1 [At5g53580]. Imported from aragem model, gpr from Uniprot
- Adenosine 5-triphosphate + H+, proton + Pyridoxal → Adenosine 5-diphosphate + Pyridoxal phosphate in the chloroplast. ATP:pyridoxal 5'-phosphotransferase (EC 2.7.1.35), no gene assigned. Imported from aragem model, gpr from Uniprot
- Adenosine 5-triphosphate + H+, proton + Pyridoxine → Adenosine 5-diphosphate + Pyridoxine phosphate in the chloroplast. ATP:pyridoxine 5'-phosphotransferase (EC 2.7.1.35), no gene assigned. Imported from aragem model, gpr from Uniprot
- O2, oxygen + Pyridoxine phosphate → Hydrogen peroxide + Pyridoxal phosphate in the chloroplast. pyridoxine 5'-phosphate:oxygen oxidoreductase (EC 1.4.3.5), encoded by PPOX [At5g49970]. Imported from aragem model, gpr from Uniprot
- H2O, water + Pyridoxine phosphate → Orthophosphate + 2 H+, proton + Pyridoxine in the chloroplast. pyridoxine-5'-phosphate phosphohydrolase (EC 3.1.3.74), no gene assigned. Imported from aragem model, gpr from Uniprot
- Adenosine 5-triphosphate + H+, proton + Pyridoxamine → Adenosine 5-diphosphate + Pyridoxamine phosphate in the chloroplast. ATP:pyridoxal 5'-phosphotransferase (EC 2.7.1.35), no gene assigned. Imported from aragem model, gpr from Uniprot
- H2O, water + O2, oxygen + H+, proton + Pyridoxamine ⇌ Ammonia + Hydrogen peroxide + Pyridoxal in the chloroplast. pyridoxamine:oxygen oxidoreductase (deaminating) (EC 1.4.3.5), encoded by PPOX [At5g49970].

Subsystem: Vitamin B6 metabolism